# Nucleotide metabolism - Paucibacter sediminis
KEGG pathway pais01232
Organism: Paucibacter sediminis (Prokaryotes > Bacteria > Betaproteobacteria > Roseateles)
The steps and any description are KEGG's general ones. This genome's genes are matched to them by orthology.
Only part of this genome's gene assignments is listed here.
Class: Pathway map

Guanine ribonucleotide biosynthesis, IMP => GDP,GTP (module M00050, complete in this genome):
(1) IMP => Xanthosine 5'-phosphate. IMP + NAD+ + H2O <=> Xanthosine 5'-phosphate + NADH + H+ (R01130, EC 1.1.1.205). Catalysed by IMP dehydrogenase: guaB (PFX98_16370).
(2) Xanthosine 5'-phosphate => GMP. ATP + Xanthosine 5'-phosphate + Ammonia <=> AMP + Diphosphate + GMP (R01230, EC 6.3.5.2). Catalysed by GMP synthase (glutamine-hydrolysing): guaA (PFX98_16380). Alternatively: ATP + Xanthosine 5'-phosphate + L-Glutamine + H2O <=> AMP + Diphosphate + GMP + L-Glutamate (R01231, EC 6.3.5.2). Catalysed by GMP synthase (glutamine-hydrolysing): guaA.
(3) GMP <=> GDP. ATP + GMP <=> ADP + GDP (R00332, EC 2.7.4.8). Catalysed by guanylate kinase: gmk (PFX98_22995).
(4) GDP <=> GTP. ATP + GDP <=> ADP + GTP (R00330, EC 2.7.4.6). Catalysed by nucleoside-diphosphate kinase: ndk (PFX98_23620).

Pyrimidine deoxyribonucleotide biosynthesis, UDP => dTTP (module M00938, complete in this genome):
(1) UDP <=> dUDP. Reaction R02018.
(2) dUDP <=> dUTP. ATP + dUDP <=> ADP + dUTP (R02331, EC 2.7.4.6). Catalysed by nucleoside-diphosphate kinase: ndk.
(3) dUTP => dUMP. dUTP + H2O <=> dUMP + Diphosphate (R02100, EC 3.6.1.23). Catalysed by dUTP diphosphatase: dut (PFX98_17940).
(4) dUMP => dTMP. Reaction R02101 or R06613.
(5) dTMP => dTDP. ATP + dTMP <=> ADP + dTDP (R02094, EC 2.7.4.9). Catalysed by dTMP kinase: tmk (PFX98_19720).
(6) dTDP <=> dTTP. ATP + dTDP <=> ADP + dTTP (R02093, EC 2.7.4.6). Catalysed by nucleoside-diphosphate kinase: ndk.

Adenine ribonucleotide biosynthesis, IMP => ADP,ATP (module M00049, complete in this genome):
(1) IMP => N6-(1,2-Dicarboxyethyl)-AMP. Reaction R01135.
(2) N6-(1,2-Dicarboxyethyl)-AMP => AMP. N6-(1,2-Dicarboxyethyl)-AMP <=> Fumarate + AMP (R01083, EC 4.3.2.2). Catalysed by adenylosuccinate lyase: purB (PFX98_05340).
(3) AMP <=> ADP. ATP + AMP <=> 2 ADP (R00127, EC 2.7.4.3). Catalysed by adenylate kinase: adk (PFX98_22760).
(4) ADP <=> ATP. ATP + NDP <=> ADP + Nucleoside triphosphate (R00331, EC 2.7.4.6). Catalysed by nucleoside-diphosphate kinase: ndk.

Deoxyribonucleotide biosynthesis, ADP/GDP/CDP/UDP => dATP/dGTP/dCTP/dUTP (module M00053, partly present):
(1) ADP => dADP. Reaction R02017.
(2) dADP <=> dATP. ATP + dADP <=> ADP + dATP (R01137, EC 2.7.4.6). Catalysed by nucleoside-diphosphate kinase: ndk.
(3) New starting compound: GDP => dGDP. Reaction R02019.
(4) dGDP <=> dGTP. ATP + dGDP <=> ADP + dGTP (R01857, EC 2.7.4.6). Catalysed by nucleoside-diphosphate kinase: ndk.
(5) New starting compound: CDP => dCDP. Reaction R02024.
(6) dCDP <=> dCTP. ATP + dCDP <=> ADP + dCTP (R02326, EC 2.7.4.6). Catalysed by nucleoside-diphosphate kinase: ndk.
(7) New starting compound: UDP <=> dUDP. Reaction R02018.
(8) dUDP <=> dUTP. Reaction R02331 (ndk), as in step 2 of module M00938.

Adenine ribonucleotide degradation, AMP => Urate (module M00958, partly present):
(1) AMP => IMP. Reaction R00181.
(2) IMP => Inosine. IMP + H2O <=> Inosine + Orthophosphate (R01126, EC 3.1.3.5). Catalysed by 5'-nucleotidase: PFX98_12645; 5'/3'-nucleotidase: surE (PFX98_21550).
(3) From the substrate of step 1: AMP => Adenosine. AMP + H2O <=> Adenosine + Orthophosphate (R00183, EC 3.1.3.5). Catalysed by 5'-nucleotidase: PFX98_12645; 5'/3'-nucleotidase: surE.
(4) Adenosine => Inosine. Adenosine + H2O <=> Inosine + Ammonia (R01560, EC 3.5.4.4). Catalysed by purine-nucleoside/S-methyl-5'-thioadenosine phosphorylase / adenosine deaminase: pgeF (PFX98_24260).
(5) Inosine <=> Hypoxanthine. Inosine + Orthophosphate <=> Hypoxanthine + alpha-D-Ribose 1-phosphate (R01863, EC 2.4.2.1). Catalysed by purine-nucleoside/S-methyl-5'-thioadenosine phosphorylase / adenosine deaminase: pgeF.
(6) Hypoxanthine => Xanthine. Reaction R01768 or R01769.
(7) Xanthine => Urate. Reaction R02103 or R02107.

Pyrimidine ribonucleotide biosynthesis, UMP => UDP/UTP,CDP/CTP (module M00052, partly present):
(1) UMP <=> UDP. ATP + UMP <=> ADP + UDP (R00158, EC 2.7.4.22). Catalysed by uridylate kinase: pyrH (PFX98_23500).
(2) UDP <=> UTP. ATP + UDP <=> ADP + UTP (R00156, EC 2.7.4.6). Catalysed by nucleoside-diphosphate kinase: ndk.
(3) UTP => CTP. Reaction R00571 or R00573.
(4) CTP <=> CDP. ATP + CDP <=> ADP + CTP (R00570, EC 2.7.4.6). Catalysed by nucleoside-diphosphate kinase: ndk.

Guanine ribonucleotide degradation, GMP => Urate (module M00959, partly present):
(1) GMP => Guanosine. GMP + H2O <=> Guanosine + Orthophosphate (R01227, EC 3.1.3.5). Catalysed by 5'-nucleotidase: PFX98_12645; 5'/3'-nucleotidase: surE.
(2) Guanosine <=> Guanine. Guanosine + Orthophosphate <=> Guanine + alpha-D-Ribose 1-phosphate (R02147, EC 2.4.2.1). Catalysed by purine-nucleoside/S-methyl-5'-thioadenosine phosphorylase / adenosine deaminase: pgeF.
(3) Guanine => Xanthine. Guanine + H2O <=> Xanthine + Ammonia (R01676, EC 3.5.4.3). Catalysed by guanine deaminase: guaD (PFX98_00740).
(4) Xanthine => Urate. Reaction R02103 or R02107.

Further reactions:
  GMP => IMP. IMP + Ammonia + NADP+ <=> GMP + NADPH + H+ (R01134, EC 1.7.1.7). Catalysed by GMP reductase: PFX98_18280.
  dGMP => Deoxyguanosine. dGMP + H2O <=> Deoxyguanosine + Orthophosphate (R01968, EC 3.1.3.5). Catalysed by 5'-nucleotidase: PFX98_12645; 5'/3'-nucleotidase: surE.
  dGMP <=> dGDP. ATP + dGMP <=> ADP + dGDP (R02090, EC 2.7.4.8). Catalysed by guanylate kinase: gmk.
  Uracil => UMP. UMP + Diphosphate <=> Uracil + 5-Phospho-alpha-D-ribose 1-diphosphate (R00966, EC 2.4.2.9). Catalysed by uracil phosphoribosyltransferase: upp (PFX98_18540); pyrimidine operon attenuation protein / uracil phosphoribosyltransferase: pyrR (PFX98_13270).
  UMP => Uridine. UMP + H2O <=> Uridine + Orthophosphate (R00963, EC 3.1.3.5). Catalysed by 5'-nucleotidase: PFX98_12645; 5'/3'-nucleotidase: surE.
  Uridine => UMP. ATP + Uridine <=> ADP + UMP (R00964, EC 2.7.1.48). Catalysed by uridine kinase: udk (PFX98_12015).
  Uridine => UMP. GTP + Uridine <=> GDP + UMP (R00968, EC 2.7.1.48). Catalysed by uridine kinase: udk.
  CMP => Cytidine. CMP + H2O <=> Cytidine + Orthophosphate (R00511, EC 3.1.3.5). Catalysed by 5'-nucleotidase: PFX98_12645; 5'/3'-nucleotidase: surE.
  Cytidine => CMP. ATP + Cytidine <=> ADP + CMP (R00513, EC 2.7.1.48). Catalysed by uridine kinase: udk.
  Cytidine => CMP. GTP + Cytidine <=> GDP + CMP (R00517, EC 2.7.1.48). Catalysed by uridine kinase: udk.
  Cytidine => Uridine. Cytidine + H2O <=> Uridine + Ammonia (R01878, EC 3.5.4.5). Catalysed by cytidine deaminase: cdd (PFX98_17910).
  dUMP => dUDP. ATP + dUMP <=> ADP + dUDP (R02098, EC 2.7.4.9). Catalysed by dTMP kinase: tmk.
  dUMP => Deoxyuridine. dUMP + H2O <=> Deoxyuridine + Orthophosphate (R02102, EC 3.1.3.5). Catalysed by 5'-nucleotidase: PFX98_12645; 5'/3'-nucleotidase: surE.
  dCMP => Deoxycytidine. dCMP + H2O <=> Deoxycytidine + Orthophosphate (R01664, EC 3.1.3.5). Catalysed by 5'-nucleotidase: PFX98_12645; 5'/3'-nucleotidase: surE.
  Deoxycytidine => Deoxyuridine. Deoxycytidine + H2O <=> Deoxyuridine + Ammonia (R02485, EC 3.5.4.5). Catalysed by cytidine deaminase: cdd.
  dCTP => dUTP. dCTP + H2O <=> dUTP + Ammonia (R02325, EC 3.5.4.13). Catalysed by dCTP deaminase: dcd (PFX98_23190).
  dTMP => Thymidine. dTMP + H2O <=> Thymidine + Orthophosphate (R01569, EC 3.1.3.5). Catalysed by 5'-nucleotidase: PFX98_12645; 5'/3'-nucleotidase: surE.
  Adenosine <=> Adenine. Adenosine + Orthophosphate <=> Adenine + alpha-D-Ribose 1-phosphate (R01561, EC 2.4.2.1). Catalysed by purine-nucleoside/S-methyl-5'-thioadenosine phosphorylase / adenosine deaminase: pgeF.
  Xanthosine 5'-phosphate => Xanthosine. Xanthosine 5'-phosphate + H2O <=> Xanthosine + Orthophosphate (R02719, EC 3.1.3.5). Catalysed by 5'-nucleotidase: PFX98_12645; 5'/3'-nucleotidase: surE.
  dIDP <=> dITP. ATP + dIDP <=> ADP + dITP (R03530, EC 2.7.4.6). Catalysed by nucleoside-diphosphate kinase: ndk.
  2'-Deoxyinosine 5'-phosphate => Deoxyinosine. 2'-Deoxyinosine 5'-phosphate + H2O <=> Deoxyinosine + Orthophosphate (R12958, EC 3.1.3.5). Catalysed by 5'-nucleotidase: PFX98_12645; 5'/3'-nucleotidase: surE.
  IDP <=> ITP. ATP + IDP <=> ADP + ITP (R00722, EC 2.7.4.6). Catalysed by nucleoside-diphosphate kinase: ndk.
  dAMP <=> dADP. ATP + dAMP <=> ADP + dADP (R01547, EC 2.7.4.3). Catalysed by adenylate kinase: adk.
  dAMP => Deoxyadenosine. dAMP + H2O <=> Deoxyadenosine + Orthophosphate (R02088, EC 3.1.3.5). Catalysed by 5'-nucleotidase: PFX98_12645; 5'/3'-nucleotidase: surE.

Modules complete in this genome:
  Adenine ribonucleotide biosynthesis, IMP => ADP,ATP (M00049)
  Guanine ribonucleotide biosynthesis, IMP => GDP,GTP (M00050)
  Pyrimidine deoxyribonucleotide biosynthesis, UDP => dTTP (M00938)
